Cardiolipin Biosynthesis CL(13:0/a-15:0/20:0/i-22:0) (SMP0623834)

Organism: Rattus norvegicus
Category: Metabolite Pathway / Metabolic
Propagated by homology from SMP0196542

Summary:
Cardiolipin (CL) is an important component of the inner mitochondrial membrane where it constitutes about 20% of the total lipid composition. It is essential for the optimal function of numerous enzymes that are involved in mitochondrial energy metabolism (Wikipedia). Cardiolipin biosynthesis occurs mainly in the mitochondria, but there also exists an alternative synthesis route for CDP-diacylglycerol that takes place in the endoplasmic reticulum. This second route may supplement this pathway. All membrane-localized enzymes are coloured dark green in the image. First, dihydroxyacetone phosphate (or glycerone phosphate) from glycolysis is used by the cytosolic enzyme glycerol-3-phosphate dehydrogenase [NAD(+)] to synthesize sn-glycerol 3-phosphate. Second, the mitochondrial outer membrane enzyme glycerol-3-phosphate acyltransferase esterifies an acyl-group to the sn-1 position of sn-glycerol 3-phosphate to form 1-acyl-sn-glycerol 3-phosphate (lysophosphatidic acid or LPA). Third, the enzyme 1-acyl-sn-glycerol-3-phosphate acyltransferase converts LPA into phosphatidic acid (PA or 1,2-diacyl-sn-glycerol 3-phosphate) by esterifying an acyl-group to the sn-2 position of the glycerol backbone. PA is then transferred to the inner mitochondrial membrane to continue cardiolipin synthesis. Fourth, magnesium-dependent phosphatidate cytidylyltransferase catalyzes the conversion of PA into CDP-diacylglycerol. Fifth, CDP-diacylglycerol--glycerol-3-phosphate 3-phosphatidyltransferase synthesizes phosphatidylglycerophosphate (PGP). Sixth, phosphatidylglycerophosphatase and protein-tyrosine phosphatase dephosphorylates PGP to form phosphatidylglycerol (PG). Last, cardiolipin synthase catalyzes the synthesis of cardiolipin by transferring a phosphatidyl group from a second CDP-diacylglycerol to PG. It requires a divalent metal cation cofactor.

References:
PMID 15057822, PMID 22673903, PMID 15489334, PMID 15632090